Path2Models BMID000000141933: Biosynthesis of vancomycin group antibiotics
Organism: Escherichia coli O17:K52:H18 (strain UMN026 / ExPEC)
1 reaction and 1 gene.
The model assigns no subsystems; reactions are grouped by the KEGG pathway of their KEGG reaction, so a group may be only a fragment of its pathway. Arrows are two-way because the pipeline did not curate directions.

- H2O + dTDP-4-dehydro-6-deoxy-alpha-D-glucose <=> dTDP-alpha-D-glucose in the intracellular. dTDPglucose 4,6-hydro-lyase (EC 4.2.1.46), encoded by ECUMN_4313. KEGG R06513.